Metabolic pathways - Azospirillum doebereinerae (part 6 of 8)
KEGG pathway adj01100
Organism: Azospirillum doebereinerae (Prokaryotes > Bacteria > Alphaproteobacteria > Azospirillum)
Projected from a reference pathway through KEGG orthologs, so not all of it need apply to this organism.

Further reactions:
* gamma-L-Glutamylputrescine <=> gamma-Glutamyl-gamma-aminobutyraldehyde. gamma-L-Glutamylputrescine + H2O + Oxygen <=> gamma-Glutamyl-gamma-aminobutyraldehyde + Ammonia + Hydrogen peroxide (R07415, EC 1.4.3.-). Catalysed by gamma-glutamylputrescine oxidase: ACIU1J_17875.
* 6-Phospho-D-gluconate <=> 2-Dehydro-3-deoxy-6-phospho-D-gluconate. 6-Phospho-D-gluconate <=> 2-Dehydro-3-deoxy-6-phospho-D-gluconate + H2O (R02036, EC 4.2.1.12). Catalysed by phosphogluconate dehydratase: edd (ACIU1J_15475).
* 2-Oxo-2,3-dihydrofuran-5-acetate <=> 3-Oxoadipate. 2-Oxo-2,3-dihydrofuran-5-acetate + H2O <=> 3-Oxoadipate (R02991, EC 3.1.1.24). Catalysed by 3-oxoadipate enol-lactonase: pcaD (ACIU1J_20825).
* 1-Acyl-sn-glycerol 3-phosphate <=> Phosphatidate. Phosphatidate + CoA <=> 1-Acyl-sn-glycerol 3-phosphate + Acyl-CoA (R02241, EC 2.3.1.51). Catalysed by 1-acyl-sn-glycerol-3-phosphate acyltransferase: ACIU1J_21400.
* 2,5-Dioxopentanoate <=> 2-Oxoglutarate. 2,5-Dioxopentanoate + NADP+ + H2O <=> 2-Oxoglutarate + NADPH + H+ (R00264, EC 1.2.1.26, 1.2.1.3). Catalysed by aldehyde dehydrogenase (NAD+): ACIU1J_12720, ACIU1J_25895; 2,5-dioxopentanoate dehydrogenase: ACIU1J_28515.
* UDP-N-acetyl-D-galactosamine <=> UDP-N-acetyl-D-galactosaminuronic acid. UDP-N-acetyl-D-galactosamine + 2 NAD+ + H2O <=> UDP-N-acetyl-D-galactosaminuronic acid + 2 NADH + 2 H+ (R06894, EC 1.1.1.-). Catalysed by UDP-N-acetyl-D-glucosamine/UDP-N-acetyl-D-galactosamine dehydrogenase: ACIU1J_31775.
* Prephenate <=> 3-(4-Hydroxyphenyl)pyruvate. Prephenate + NAD+ <=> 3-(4-Hydroxyphenyl)pyruvate + CO2 + NADH + H+ (R01728, EC 1.3.1.12). Catalysed by cyclohexadieny/prephenate dehydrogenase: ACIU1J_20775.
* L-Ornithine <=> D-Ornithine (R00672, EC 5.1.1.10). Catalysed by amino-acid racemase: ACIU1J_10455.
* L-Arogenate <=> L-Phenylalanine. L-Arogenate <=> L-Phenylalanine + H2O + CO2 (R00691, EC 4.2.1.51, 4.2.1.91). Catalysed by cyclohexadienyl dehydratase: ACIU1J_18450; prephenate dehydratase: ACIU1J_00695; chorismate mutase / prephenate dehydratase: pheA.
* UDP-glucuronate <=> UDP-D-xylose. UDP-glucuronate <=> UDP-D-xylose + CO2 (R01384, EC 4.1.1.35). Catalysed by UDP-glucuronate decarboxylase: ACIU1J_31525.
* GDP-4-dehydro-6-deoxy-D-mannose <=> GDP-4-dehydro-3,6-dideoxy-alpha-D-mannose. GDP-4-dehydro-6-deoxy-D-mannose + L-Glutamate <=> GDP-4-dehydro-3,6-dideoxy-alpha-D-mannose + 2-Oxoglutarate + Ammonia (R11409, EC 4.2.1.168). Catalysed by GDP-4-dehydro-6-deoxy-alpha-D-mannose 3-dehydratase: ACIU1J_15920.
* L-Ornithine <=> Putrescine. L-Ornithine <=> Putrescine + CO2 (R00670, EC 4.1.1.17). Catalysed by ornithine decarboxylase: ACIU1J_04435, ACIU1J_08690.
* Methanol <=> Formaldehyde. Methanol + 2 Ferricytochrome cL <=> Formaldehyde + 2 Ferrocytochrome cL + 2 H+ (R01146, EC 1.1.2.10). Catalysed by lanthanide-dependent methanol dehydrogenase: ACIU1J_23525.
* Starch <=> D-Glucose 1-phosphate. Starch + Orthophosphate <=> Amylose + D-Glucose 1-phosphate (R02111, EC 2.4.1.1). Catalysed by glycogen phosphorylase: ACIU1J_03935; 4-alpha-glucanotransferase: malQ (ACIU1J_27420).
* D-Arginine <=> 5-Guanidino-2-oxopentanoate. D-Arginine + Acceptor + H2O <=> 5-Guanidino-2-oxopentanoate + Ammonia + Reduced acceptor (R11018, EC 1.4.99.6). Catalysed by D-arginine dehydrogenase: ACIU1J_17910.
* GDP-4-dehydro-6-deoxy-D-mannose <=> GDP-L-fucose. GDP-L-fucose + NADP+ <=> GDP-4-dehydro-6-deoxy-D-mannose + NADPH + H+ (R05692, EC 1.1.1.271). Catalysed by GDP-L-fucose synthase: ACIU1J_07745, ACIU1J_32005.
* Hexadecanoic acid <=> Palmitoyl-CoA. ATP + Hexadecanoic acid + CoA <=> AMP + Palmitoyl-CoA + Diphosphate (R01280, EC 6.2.1.3). Catalysed by long-chain-fatty-acid---CoA ligase: ACIU1J_05605, ACIU1J_10295, ACIU1J_18265.
* Ubiquinone + NADH + H+ => Ubiquinol + NAD+. Ubiquinone + NADH + H+ + 4 H+ <=> Ubiquinol + NAD+ + 4 H+ (R11945, EC 7.1.1.2). Catalysed by NADH-quinone oxidoreductase subunit A: ACIU1J_19165; NADH-quinone oxidoreductase subunit B: ACIU1J_19170; NADH-quinone oxidoreductase subunit C: ACIU1J_19175; NADH-quinone oxidoreductase subunit D: ACIU1J_19180; NADH-quinone oxidoreductase subunit F: nuoF (ACIU1J_19190); NADH-quinone oxidoreductase subunit G: nuoG (ACIU1J_19195); NADH-quinone oxidoreductase subunit H: nuoH (ACIU1J_19200); NADH-quinone oxidoreductase subunit I: nuoI (ACIU1J_19205); NADH-quinone oxidoreductase subunit J: ACIU1J_19210; NADH-quinone oxidoreductase subunit K: nuoK (ACIU1J_19215); NADH-quinone oxidoreductase subunit L: nuoL (ACIU1J_19220); NADH-quinone oxidoreductase subunit M: ACIU1J_19225; NADH-quinone oxidoreductase subunit N: nuoN (ACIU1J_19230); NADH dehydrogenase (ubiquinone) flavoprotein 2: nuoE (ACIU1J_19185).
* D-Ribose 5-phosphate <=> 5-Phospho-alpha-D-ribose 1-diphosphate. ATP + D-Ribose 5-phosphate <=> AMP + 5-Phospho-alpha-D-ribose 1-diphosphate (R01049, EC 2.7.6.1). Catalysed by ribose-phosphate pyrophosphokinase: ACIU1J_13990, prs (ACIU1J_21750).
* Thiosulfate <=> Sulfate. Thiosulfate + 5 H2O + 8 Ferricytochrome c <=> 2 Sulfate + 8 Ferrocytochrome c + 10 H+ (R10151). Catalysed by sulfur-oxidizing protein SoxY: ACIU1J_31150.
* 2-Oxoadipate <=> Glutaryl-CoA. 2-Oxoadipate + CoA + NAD+ <=> Glutaryl-CoA + CO2 + NADH + H+ (R01933, EC 1.2.1.-). Catalysed by dihydrolipoyl dehydrogenase: lpdA.
* 3-Dehydroshikimate <=> 3,4-Dihydroxybenzoate. 3-Dehydroshikimate <=> 3,4-Dihydroxybenzoate + H2O (R01627, EC 4.2.1.118). Catalysed by 3-dehydroshikimate dehydratase: ACIU1J_16365.
* Malonyl-[acyl-carrier protein] + Hexadecanoyl-[acp] <=> 3-Oxostearoyl-[acp]. Hexadecanoyl-[acp] + Malonyl-[acyl-carrier protein] <=> 3-Oxostearoyl-[acp] + Acyl-carrier protein + CO2 (R07762, EC 2.3.1.179, 2.3.1.41). Catalysed by 3-oxoacyl-[acyl-carrier-protein] synthase I: ACIU1J_08140; 3-oxoacyl-[acyl-carrier-protein] synthase II: fabF, ACIU1J_08125.
* 3-Oxostearoyl-[acp] <=> (3R)-3-Hydroxyoctadecanoyl-[acyl-carrier protein]. 3-Oxostearoyl-[acp] + NADPH + H+ <=> (3R)-3-Hydroxyoctadecanoyl-[acyl-carrier protein] + NADP+ (R07763, EC 1.1.1.100). Catalysed by 3-oxoacyl-[acyl-carrier protein] reductase: fabG, ACIU1J_04190, ACIU1J_08130, ACIU1J_14900, ACIU1J_15620, ACIU1J_16255, ACIU1J_22340, ACIU1J_24895, ACIU1J_25175, ACIU1J_25800, ACIU1J_29065.
* (3R)-3-Hydroxyoctadecanoyl-[acyl-carrier protein] <=> (2E)-Octadecenoyl-[acp]. (3R)-3-Hydroxyoctadecanoyl-[acyl-carrier protein] <=> (2E)-Octadecenoyl-[acp] + H2O (R07764, EC 2.3.1.-, 4.2.1.-). Catalysed by 3-hydroxyacyl-[acyl-carrier-protein] dehydratase: fabZ.
* (2E)-Octadecenoyl-[acp] <=> Octadecanoyl-[acyl-carrier protein]. (2E)-Octadecenoyl-[acp] + NADH + H+ <=> Octadecanoyl-[acyl-carrier protein] + NAD+ (R07765, EC 1.3.1.9). Catalysed by enoyl-[acyl-carrier protein] reductase I: fabI; enoyl-[acyl-carrier protein] reductase II: ACIU1J_12495.
* Retinol <=> Retinal. Retinol + NAD+ <=> Retinal + NADH + H+ (R02124, EC 1.1.1.1). Catalysed by S-(hydroxymethyl)glutathione dehydrogenase / alcohol dehydrogenase: ACIU1J_23270, ACIU1J_30815.
* CoA <=> Acyl-carrier protein. CoA + Apo-[acyl-carrier protein] <=> Adenosine 3',5'-bisphosphate + Acyl-carrier protein (R01625, EC 2.7.8.7, 2.7.8.-). Catalysed by holo-[acyl-carrier protein] synthase: acpS (ACIU1J_05705); 4'-phosphopantetheinyl transferase: ACIU1J_20435.
* Pantetheine 4'-phosphate <=> Dephospho-CoA. Dephospho-CoA + H2O <=> Pantetheine 4'-phosphate + AMP (R03036, EC 3.6.1.9). Catalysed by nucleoside triphosphate diphosphatase: mazG (ACIU1J_04615).
* Acetyl-CoA <=> Malonyl-CoA. Malonyl-CoA <=> Acetyl-CoA + CO2 (R00233, EC 4.1.1.9). Catalysed by malonyl-CoA decarboxylase: ACIU1J_07520.
* Butanoyl-CoA <=> Acetoacetyl-CoA. Butanoyl-CoA + Acetoacetate <=> Butanoic acid + Acetoacetyl-CoA (R01365, EC 2.8.3.9). Catalysed by acetate CoA/acetoacetate CoA-transferase alpha subunit: ACIU1J_19740, ACIU1J_21530; acetate CoA/acetoacetate CoA-transferase beta subunit: ACIU1J_19745, ACIU1J_21535.
* Acetoacetyl-CoA <=> Acetoacetate. ATP + Acetoacetate + CoA <=> AMP + Diphosphate + Acetoacetyl-CoA (R01357, EC 6.2.1.16). Catalysed by acetoacetyl-CoA synthetase: ACIU1J_05190.
* Acetoacetyl-CoA <=> Acetoacetate. Acetoacetyl-CoA + Acetate <=> Acetoacetate + Acetyl-CoA (R01359, EC 2.8.3.8). Catalysed by acetate CoA/acetoacetate CoA-transferase alpha subunit: ACIU1J_19740, ACIU1J_21530; acetate CoA/acetoacetate CoA-transferase beta subunit: ACIU1J_19745, ACIU1J_21535.
* Acetoacetyl-CoA <=> (S)-3-Hydroxybutanoyl-CoA. (S)-3-Hydroxybutanoyl-CoA + NADP+ <=> Acetoacetyl-CoA + NADPH + H+ (R01976, EC 1.1.1.157). Catalysed by 3-hydroxybutyryl-CoA dehydrogenase: paaH, ACIU1J_15130, ACIU1J_16390, ACIU1J_22565.
* (R)-3-Hydroxybutanoyl-CoA <=> Poly-beta-hydroxybutyrate. n (R)-3-Hydroxybutanoyl-CoA <=> Poly-beta-hydroxybutyrate + n CoA (R04254, EC 2.3.1.304). Catalysed by poly[(R)-3-hydroxyalkanoate] polymerase subunit PhaC: ACIU1J_03450, ACIU1J_13970, phaC (ACIU1J_18030).
* Poly-beta-hydroxybutyrate <=> (R)-3-((R)-3-Hydroxybutanoyloxy)butanoate. Poly-beta-hydroxybutyrate + H2O <=> Poly[(R)-3-hydroxybutanoate]x + (R)-3-((R)-3-Hydroxybutanoyloxy)butanoate (R05118, EC 3.1.1.75). Catalysed by poly(3-hydroxybutyrate) depolymerase: ACIU1J_11920.
* 3-Oxopropanoate <=> beta-Alanine. L-Alanine + 3-Oxopropanoate <=> Pyruvate + beta-Alanine (R00907, EC 2.6.1.18). Catalysed by beta-alanine--pyruvate transaminase: ACIU1J_22040.
* 3-Oxopropanoate <=> beta-Alanine. beta-Alanine + 2-Oxoglutarate <=> 3-Oxopropanoate + L-Glutamate (R00908, EC 2.6.1.19). Catalysed by 4-aminobutyrate aminotransferase / (S)-3-amino-2-methylpropionate transaminase / 5-aminovalerate transaminase: gabT.
* Propanoyl-CoA <=> Propanoyl phosphate. Propanoyl-CoA + Orthophosphate <=> Propanoyl phosphate + CoA (R00921, EC 2.3.1.8). Catalysed by phosphate acetyltransferase: ACIU1J_01440, ACIU1J_27080.
* Methylmalonate <=> (R)-Methylmalonyl-CoA. Methylmalonate + CoA + ATP <=> (R)-Methylmalonyl-CoA + AMP + Diphosphate (R03383, EC 6.2.1.-). Catalysed by malonyl-CoA/methylmalonyl-CoA synthetase: ACIU1J_14940, ACIU1J_25875.
* Propanoyl-CoA <=> 2-Methylacetoacetyl-CoA. Propanoyl-CoA + Acetyl-CoA <=> CoA + 2-Methylacetoacetyl-CoA (R00927, EC 2.3.1.16). Catalysed by acetyl-CoA acyltransferase: ACIU1J_17945, ACIU1J_19330, ACIU1J_24575.
* 2-Chloro-3-oxoadipate <=> 2,5-Dichloro-4-oxohex-2-enedioate. 2,5-Dichloro-4-oxohex-2-enedioate + 2 NADH + 2 H+ <=> 2-Chloro-3-oxoadipate + Hydrochloric acid + 2 NAD+ (R06848, EC 1.3.1.32). Catalysed by maleylacetate reductase: ACIU1J_16625, ACIU1J_23770.
* 2,5-Dichloro-4-oxohex-2-enedioate <=> 2,5-Dichloro-carboxymethylenebut-2-en-4-olide. 2,5-Dichloro-carboxymethylenebut-2-en-4-olide + H2O <=> 2,5-Dichloro-4-oxohex-2-enedioate (R06835, EC 3.1.1.45). Catalysed by carboxymethylenebutenolidase: ACIU1J_06975, ACIU1J_14520.
* L-Glutamate <=> L-Glutamine. L-Glutamine + H2O <=> L-Glutamate + Ammonia (R00256, EC 3.5.1.2, 6.3.5.5). Catalysed by carbamoyl-phosphate synthase large subunit: carB; carbamoyl-phosphate synthase small subunit: carA; phosphoribosylformylglycinamidine synthase subunit PurQ / glutaminase: purQ.
* L-Glutamate <=> D-Glutamate (R00260, EC 5.1.1.3). Catalysed by glutamate racemase: murI (ACIU1J_07185).
* 2-Oxoglutarate <=> L-Glutamate. 2 L-Glutamate + NADP+ <=> L-Glutamine + 2-Oxoglutarate + NADPH + H+ (R00114, EC 1.4.1.13). Catalysed by glutamate synthase (NADPH) large chain: gltB; glutamate synthase (NADPH) small chain: ACIU1J_12420.
* L-Glutamate <=> (S)-1-Pyrroline-5-carboxylate. (S)-1-Pyrroline-5-carboxylate + NAD+ + 2 H2O <=> L-Glutamate + NADH + H+ (R00707, EC 1.2.1.88). Catalysed by RHH-type transcriptional regulator, proline utilization regulon repressor / proline dehydrogenase / delta 1-pyrroline-5-carboxylate dehydrogenase: putA.
* 2-Oxoglutarate <=> L-Glutamate. L-Glutamate + NAD+ + H2O <=> 2-Oxoglutarate + Ammonia + NADH + H+ (R00243, EC 1.4.1.2). Catalysed by glutamate dehydrogenase: ACIU1J_18625.
* Glyoxylate <=> 2-Hydroxy-3-oxopropanoate. 2 Glyoxylate <=> 2-Hydroxy-3-oxopropanoate + CO2 (R00013, EC 4.1.1.47). Catalysed by tartronate-semialdehyde synthase: gcl (ACIU1J_18570).
* Glyoxylate <=> Glycolate. Glycolate + NADP+ <=> Glyoxylate + NADPH + H+ (R00465, EC 1.1.1.79). Catalysed by glyoxylate/hydroxypyruvate reductase: ACIU1J_00980, ACIU1J_17085.
* (4R)-4-Hydroxy-2-oxoglutarate <=> L-erythro-4-Hydroxyglutamate. L-erythro-4-Hydroxyglutamate + 2-Oxoglutarate <=> (4R)-4-Hydroxy-2-oxoglutarate + L-Glutamate (R05052, EC 2.6.1.1). Catalysed by aspartate aminotransferase: ACIU1J_07700.
* L-erythro-4-Hydroxyglutamate <=> L-1-Pyrroline-3-hydroxy-5-carboxylate. L-1-Pyrroline-3-hydroxy-5-carboxylate + NAD+ + 2 H2O <=> L-erythro-4-Hydroxyglutamate + NADH + H+ (R04444, EC 1.2.1.88). Catalysed by RHH-type transcriptional regulator, proline utilization regulon repressor / proline dehydrogenase / delta 1-pyrroline-5-carboxylate dehydrogenase: putA.
* L-erythro-4-Hydroxyglutamate <=> L-1-Pyrroline-3-hydroxy-5-carboxylate. L-1-Pyrroline-3-hydroxy-5-carboxylate + NADP+ + 2 H2O <=> L-erythro-4-Hydroxyglutamate + NADPH + H+ (R04445, EC 1.2.1.88). Catalysed by RHH-type transcriptional regulator, proline utilization regulon repressor / proline dehydrogenase / delta 1-pyrroline-5-carboxylate dehydrogenase: putA.
* L-erythro-4-Hydroxyglutamate <=> L-4-Hydroxyglutamate semialdehyde. L-erythro-4-Hydroxyglutamate + NADH + H+ <=> L-4-Hydroxyglutamate semialdehyde + NAD+ + H2O (R05051, EC 1.2.1.88). Catalysed by RHH-type transcriptional regulator, proline utilization regulon repressor / proline dehydrogenase / delta 1-pyrroline-5-carboxylate dehydrogenase: putA.
* Glyoxylate <=> Glycolate. Glycolate + Acceptor <=> Glyoxylate + Reduced acceptor (R00476, EC 1.1.99.14). Catalysed by glycolate dehydrogenase FAD-linked subunit: ACIU1J_09740; glycolate dehydrogenase iron-sulfur subunit: glcF.
* Pyridoxine <=> Pyridoxine phosphate. ATP + Pyridoxine <=> ADP + Pyridoxine phosphate (R01909, EC 2.7.1.35). Catalysed by pyridoxine kinase: pdxY (ACIU1J_07420).
* Hydroxypyruvate <=> 2-Hydroxy-3-oxopropanoate (R01394, EC 5.3.1.22). Catalysed by hydroxypyruvate isomerase: hyi (ACIU1J_28350).
* Glycine <=> L-Threonine. L-Threonine <=> Glycine + Acetaldehyde (R00751, EC 4.1.2.48). Catalysed by threonine aldolase: ACIU1J_30205.
* Acetate <=> Acetyl-CoA. ATP + Acetate + CoA <=> ADP + Acetyl-CoA + Orthophosphate (R00229, EC 6.2.1.13). Catalysed by acetate---CoA ligase (ADP-forming): ACIU1J_24240.
* Acetate <=> Acetyl adenylate. ATP + Acetate <=> Diphosphate + Acetyl adenylate (R00316, EC 6.2.1.1). Catalysed by acetyl-CoA synthetase: acs, ACIU1J_15965, ACIU1J_18280.
* Acetyl adenylate <=> Acetyl-CoA. Acetyl adenylate + CoA <=> AMP + Acetyl-CoA (R00236, EC 6.2.1.1). Catalysed by acetyl-CoA synthetase: acs, ACIU1J_15965, ACIU1J_18280.
* Acetaldehyde <=> Acetate. Acetaldehyde + NAD+ + H2O <=> Acetate + NADH + H+ (R00710, EC 1.2.1.3). Catalysed by aldehyde dehydrogenase (NAD+): ACIU1J_12720, ACIU1J_25895; alcohol / (R,R)-butanediol / aldehyde dehydrogenase: ACIU1J_03465.
* Acetaldehyde <=> Acetate. Acetaldehyde + NADP+ + H2O <=> Acetate + NADPH + H+ (R00711, EC 1.2.1.-). Catalysed by aldehyde dehydrogenase: adh (ACIU1J_20525).
* Pyruvate <=> (R)-Lactate. (R)-Lactate + 2 Ferricytochrome c <=> Pyruvate + 2 Ferrocytochrome c + 2 H+ (R00197, EC 1.1.2.4). Catalysed by D-lactate dehydrogenase (cytochrome): ACIU1J_15590.
* Acetyl phosphate <=> Acetate. Acetyl phosphate + H2O <=> Acetate + Orthophosphate (R00317, EC 3.6.1.7). Catalysed by acylphosphatase: ACIU1J_10290.
* Pyruvate <=> Acetyl-CoA. Acetyl-CoA + Formate <=> CoA + Pyruvate (R00212, EC 2.3.1.54). Catalysed by formate C-acetyltransferase: pflB (ACIU1J_27095), pflB (ACIU1J_30705).
* Pyruvate <=> (R)-Lactate. (R)-Lactate + Acceptor <=> Pyruvate + Reduced acceptor (R00297, EC 1.1.99.6). Catalysed by D-lactate dehydrogenase: ACIU1J_21850.
* Pyruvate <=> (S)-Lactate. (S)-Lactate + NAD+ <=> Pyruvate + NADH + H+ (R00703, EC 1.1.1.27). Catalysed by L-lactate dehydrogenase: ACIU1J_11930.
* Pyruvate <=> L-Cysteine. L-Cysteine + H2O <=> Hydrogen sulfide + Pyruvate + Ammonia (R00782, EC 4.4.1.13, 4.4.1.28). Catalysed by cysteine-S-conjugate beta-lyase: metC; L-cysteine desulfidase: ACIU1J_03610.
* L-Cystine <=> Thiocysteine. L-Cystine + H2O <=> Pyruvate + Ammonia + Thiocysteine (R02408, EC 4.4.1.13). Catalysed by cysteine-S-conjugate beta-lyase: metC.
* L-Cysteate <=> 3-Sulfopyruvate. L-Cysteate + 2-Oxoglutarate <=> 3-Sulfopyruvate + L-Glutamate (R02433, EC 2.6.1.1). Catalysed by aspartate aminotransferase: ACIU1J_07700.
* D-Alanine <=> D-Alanyl-D-alanine. ATP + 2 D-Alanine <=> ADP + Orthophosphate + D-Alanyl-D-alanine (R01150, EC 6.3.2.4). Catalysed by D-alanine-D-alanine ligase: ACIU1J_06625.
* Pyruvate <=> Mercaptopyruvate. Mercaptopyruvate + Thioredoxin <=> Hydrogen sulfide + Pyruvate + Thioredoxin disulfide (R03105, EC 2.8.1.2). Catalysed by thiosulfate/3-mercaptopyruvate sulfurtransferase: ACIU1J_02305, ACIU1J_17975.
* L-Cysteine <=> D-Cysteine (R00903, EC 5.1.1.10). Catalysed by amino-acid racemase: ACIU1J_10455.
* Pyruvate <=> Acetate. Pyruvate + Ubiquinone + H2O <=> Acetate + Ubiquinol + CO2 (R03145, EC 1.2.5.1). Catalysed by pyruvate dehydrogenase (quinone): ACIU1J_17090.
* 3-Sulfinylpyruvate <=> 3-Sulfino-L-alanine. 3-Sulfino-L-alanine + 2-Oxoglutarate <=> 3-Sulfinylpyruvate + L-Glutamate (R02619, EC 2.6.1.1). Catalysed by aspartate aminotransferase: ACIU1J_07700.
* L-Cysteine + [Enzyme]-cysteine <=> [Enzyme]-S-sulfanylcysteine. [Enzyme]-cysteine + L-Cysteine <=> [Enzyme]-S-sulfanylcysteine + L-Alanine (R07460, EC 2.8.1.7). Catalysed by cysteine desulfurase: ACIU1J_13465, ACIU1J_13785, ACIU1J_26090.
* Mercaptopyruvate <=> L-Cysteine. L-Cysteine + 2-Oxoglutarate <=> Mercaptopyruvate + Glutamate (R00896, EC 2.6.1.1). Catalysed by aspartate aminotransferase: ACIU1J_07700.
* Phosphoenolpyruvate <=> Pyruvate. Nucleoside triphosphate + Pyruvate <=> NDP + Phosphoenolpyruvate (R02320, EC 2.7.1.40). Catalysed by pyruvate kinase: pyk.
* Oxaloacetate <=> L-Aspartate. L-Aspartate + H2O + Oxygen <=> Oxaloacetate + Ammonia + Hydrogen peroxide (R00357, EC 1.4.3.16). Catalysed by L-aspartate oxidase: ACIU1J_20385.
* Glyoxylate <=> Glycolate. Glycolate + NAD+ <=> Glyoxylate + NADH + H+ (R00717, EC 1.1.1.26, 1.1.1.29). Catalysed by glyoxylate reductase: ACIU1J_09950; glycerate dehydrogenase: ACIU1J_25720.
* 2-Oxoglutarate <=> Succinyl-CoA. 2-Oxoglutarate + CoA + NAD+ <=> Succinyl-CoA + CO2 + NADH + H+ (R08549, EC 1.2.1.105). Catalysed by 2-oxoglutarate dehydrogenase E1 component: ACIU1J_15635; dihydrolipoyl dehydrogenase: lpdA.
* D-Glutamate <=> D-Glutamine. D-Glutamine + H2O <=> D-Glutamate + Ammonia (R01579, EC 3.5.1.2). Catalysed by phosphoribosylformylglycinamidine synthase subunit PurQ / glutaminase: purQ.
* L-Glutamine <=> D-Glutamine (R00579, EC 5.1.1.10). Catalysed by amino-acid racemase: ACIU1J_10455.
* (3S)-Citramalyl-CoA <=> (S)-2-Methylmalate. Succinyl-CoA + (S)-2-Methylmalate <=> Succinate + (3S)-Citramalyl-CoA (R03154, EC 2.8.3.22). Catalysed by itaconate CoA-transferase: ACIU1J_24255.
* 5'-Methylthioadenosine <=> 5'-S-Methyl-5'-thioinosine. 5'-Methylthioadenosine + H2O <=> 5'-S-Methyl-5'-thioinosine + Ammonia (R09660, EC 3.5.4.31). Catalysed by 5-methylthioadenosine/S-adenosylhomocysteine deaminase: ACIU1J_16745.
* 2-Methylpropanoyl-CoA <=> 2-Methylprop-2-enoyl-CoA. 2-Methylpropanoyl-CoA + Acceptor <=> 2-Methylprop-2-enoyl-CoA + Reduced acceptor (R02661, EC 1.3.8.1, 1.3.8.7). Catalysed by butyryl-CoA dehydrogenase: ACIU1J_15135, ACIU1J_18225; acyl-CoA dehydrogenase: ACIU1J_19800, ACIU1J_23010, ACIU1J_23725, ACIU1J_24585.
* 2-Methylprop-2-enoyl-CoA <=> (S)-3-Hydroxyisobutyryl-CoA. 2-Methylprop-2-enoyl-CoA + H2O <=> (S)-3-Hydroxyisobutyryl-CoA (R04224, EC 4.2.1.17). Catalysed by enoyl-CoA hydratase: ACIU1J_12865.
* (S)-3-Hydroxyisobutyrate <=> (S)-Methylmalonate semialdehyde. (S)-3-Hydroxyisobutyrate + NAD+ <=> (S)-Methylmalonate semialdehyde + NADH + H+ (R05066, EC 1.1.1.31). Catalysed by 3-hydroxyisobutyrate dehydrogenase: mmsB (ACIU1J_25885), mmsB (ACIU1J_28770).
* (S)-Methylmalonate semialdehyde <=> Propanoyl-CoA. (S)-Methylmalonate semialdehyde + CoA + NAD+ <=> Propanoyl-CoA + CO2 + NADH + H+ (R00935, EC 1.2.1.27). Catalysed by malonate-semialdehyde dehydrogenase (acetylating) / methylmalonate-semialdehyde dehydrogenase: ACIU1J_28760.
* (S)-Methylmalonate semialdehyde <=> Methylmalonate. (S)-Methylmalonate semialdehyde + NAD+ + H2O <=> Methylmalonate + NADH + H+ (R03869, EC 1.2.1.3). Catalysed by aldehyde dehydrogenase (NAD+): ACIU1J_12720, ACIU1J_25895.
* (S)-Methylmalonate semialdehyde <=> L-3-Aminoisobutanoate. L-Alanine + (S)-Methylmalonate semialdehyde <=> Pyruvate + L-3-Aminoisobutanoate (R04187, EC 2.6.1.18). Catalysed by beta-alanine--pyruvate transaminase: ACIU1J_22040.
* (S)-Methylmalonate semialdehyde <=> L-3-Aminoisobutanoate. L-3-Aminoisobutanoate + 2-Oxoglutarate <=> (S)-Methylmalonate semialdehyde + L-Glutamate (R04188, EC 2.6.1.22). Catalysed by 4-aminobutyrate aminotransferase / (S)-3-amino-2-methylpropionate transaminase / 5-aminovalerate transaminase: gabT.
* Phosphatidylcholine <=> Phosphatidate. Phosphatidylcholine + H2O <=> Phosphatidate + Choline (R01310, EC 3.1.4.4). Catalysed by phospholipase D1/2: ACIU1J_11910.
* D-Phenylalanine <=> Phenylpyruvate. D-Phenylalanine + H2O + Quinone <=> Phenylpyruvate + Ammonia + Hydroquinone (R01374, EC 1.4.5.1). Catalysed by D-amino-acid dehydrogenase: ACIU1J_21875.
* Phenylpyruvate <=> 2-Hydroxyphenylacetate. Phenylpyruvate + Oxygen <=> 2-Hydroxyphenylacetate + CO2 (R01372, EC 1.13.11.27). Catalysed by 4-hydroxyphenylpyruvate dioxygenase: hppD.
* 2-Phenylacetamide <=> Phenylacetic acid. 2-Phenylacetamide + H2O <=> Phenylacetic acid + Ammonia (R02540, EC 3.5.1.4). Catalysed by amidase: ACIU1J_16680.
* 2,5-Dihydroxybenzoate <=> Maleylpyruvate. 2,5-Dihydroxybenzoate + Oxygen <=> Maleylpyruvate (R02656, EC 1.13.11.4). Catalysed by gentisate 1,2-dioxygenase: gtdA (ACIU1J_26205).
* 3-Fumarylpyruvate <=> Fumarate + Pyruvate. 3-Fumarylpyruvate + H2O <=> Fumarate + Pyruvate (R01085, EC 3.7.1.20). Catalysed by fumarylpyruvate hydrolase: ACIU1J_12070, ACIU1J_26210.
* (S)-4-Hydroxymandelate <=> 4-Hydroxyphenylglyoxylate. (S)-4-Hydroxymandelate + Oxygen <=> 4-Hydroxyphenylglyoxylate + Hydrogen peroxide (R06633, EC 1.1.3.46). Catalysed by 4-hydroxymandelate oxidase: ACIU1J_17550.
* Mandelonitrile <=> Prunasin. Prunasin + H2O <=> Mandelonitrile + D-Glucose (R02558, EC 3.2.1.21). Catalysed by beta-glucosidase: ACIU1J_18850, ACIU1J_22605, ACIU1J_29455, ACIU1J_31030.
* Prunasin <=> Amygdalin. Prunasin + D-Glucose <=> Amygdalin + H2O (R02985, EC 3.2.1.21). Catalysed by beta-glucosidase: ACIU1J_18850, ACIU1J_22605, ACIU1J_29455, ACIU1J_31030.
* Quercetin <=> Isoquercitrin. Isoquercitrin + H2O <=> Quercetin + beta-D-Glucose (R13065, EC 3.2.1.21). Catalysed by beta-glucosidase: ACIU1J_18850, ACIU1J_22605, ACIU1J_29455, ACIU1J_31030.
* Itaconate <=> Itaconyl-CoA. ATP + Itaconate + CoA <=> ADP + Orthophosphate + Itaconyl-CoA (R02404, EC 6.2.1.5). Catalysed by succinyl-CoA synthetase alpha subunit: sucD; succinyl-CoA synthetase beta subunit: sucC.
* Itaconate <=> Itaconyl-CoA. Succinyl-CoA + Itaconate <=> Succinate + Itaconyl-CoA (R02407, EC 2.8.3.-). Catalysed by itaconate CoA-transferase: ACIU1J_24255.
* Glycerone phosphate <=> Methylglyoxal. Glycerone phosphate <=> Methylglyoxal + Orthophosphate (R01016, EC 4.2.3.3). Catalysed by methylglyoxal synthase: ACIU1J_27050.
* GTP <=> GMP. GTP + H2O <=> GMP + Diphosphate (R00426, EC 3.6.1.9). Catalysed by nucleoside triphosphate diphosphatase: mazG.
* GTP <=> Guanosine 3'-diphosphate 5'-triphosphate. ATP + GTP <=> AMP + Guanosine 3'-diphosphate 5'-triphosphate (R00429, EC 2.7.6.5). Catalysed by GTP diphosphokinase / guanosine-3',5'-bis(diphosphate) 3'-diphosphatase: ACIU1J_02405, ACIU1J_05715.
* Guanosine 3'-diphosphate 5'-triphosphate <=> Guanosine 3',5'-bis(diphosphate). Guanosine 3'-diphosphate 5'-triphosphate + H2O <=> Guanosine 3',5'-bis(diphosphate) + Orthophosphate (R03409, EC 3.6.1.11, 3.6.1.40). Catalysed by exopolyphosphatase / guanosine-5'-triphosphate,3'-diphosphate pyrophosphatase: ppx (ACIU1J_04550).
* Guanosine 3',5'-bis(diphosphate) <=> GDP. Guanosine 3',5'-bis(diphosphate) + H2O <=> GDP + Diphosphate (R00336, EC 3.1.7.2). Catalysed by GTP diphosphokinase / guanosine-3',5'-bis(diphosphate) 3'-diphosphatase: ACIU1J_02405, ACIU1J_05715.
* GDP <=> GTP. GTP + Pyruvate <=> GDP + Phosphoenolpyruvate (R00430, EC 2.7.1.40). Catalysed by pyruvate kinase: pyk.
* GTP <=> 3',5'-Cyclic GMP. GTP <=> 3',5'-Cyclic GMP + Diphosphate (R00434, EC 4.6.1.1). Catalysed by adenylate cyclase: ACIU1J_10865, ACIU1J_10975, ACIU1J_13820, ACIU1J_17150, ACIU1J_29825.
* Guanine <=> GMP. GMP + Diphosphate <=> Guanine + 5-Phospho-alpha-D-ribose 1-diphosphate (R01229, EC 2.4.2.22). Catalysed by xanthine phosphoribosyltransferase: gpt (ACIU1J_10660).
* Xanthine <=> Xanthosine 5'-phosphate. Xanthosine 5'-phosphate + Diphosphate <=> Xanthine + 5-Phospho-alpha-D-ribose 1-diphosphate (R02142, EC 2.4.2.22). Catalysed by xanthine phosphoribosyltransferase: gpt.
* Xanthosine 5'-phosphate <=> Xanthosine. Xanthosine 5'-phosphate + H2O <=> Xanthosine + Orthophosphate (R02719, EC 3.1.3.5). Catalysed by 5'-nucleotidase: ACIU1J_04685, ACIU1J_15410; 5'/3'-nucleotidase: surE.
* dGTP <=> dGMP. dGTP + H2O <=> dGMP + Diphosphate (R01855, EC 3.6.1.-). Catalysed by XTP/dITP diphosphohydrolase: rdgB (ACIU1J_11460).
* dGTP <=> Deoxyguanosine. dGTP + H2O <=> Deoxyguanosine + Triphosphate (R01856, EC 3.1.5.1). Catalysed by dGTPase: ACIU1J_04790.
* Deoxyguanosine <=> dGMP. dGMP + H2O <=> Deoxyguanosine + Orthophosphate (R01968, EC 3.1.3.5, 3.1.3.89). Catalysed by 5'-nucleotidase: ACIU1J_04685, ACIU1J_15410; 5'/3'-nucleotidase: surE; 5'-nucleotidase: ACIU1J_26775.
* Dihydrofolate <=> Folate. Dihydrofolate + NAD+ <=> Folate + NADH + H+ (R02235, EC 1.5.1.3). Catalysed by dihydrofolate reductase: ACIU1J_11470.
* Folate <=> Tetrahydrofolate. Tetrahydrofolate + 2 NAD+ <=> Folate + 2 NADH + 2 H+ (R00937, EC 1.5.1.3). Catalysed by dihydrofolate reductase: ACIU1J_11470.
* Tetrahydrofolate <=> 10-Formyltetrahydrofolate. 10-Formyltetrahydrofolate + H2O <=> Formate + Tetrahydrofolate (R00944, EC 3.5.1.10). Catalysed by formyltetrahydrofolate deformylase: purU (ACIU1J_24830).
* Folinic acid <=> 5,10-Methenyltetrahydrofolate. ATP + Folinic acid + H+ <=> ADP + Orthophosphate + 5,10-Methenyltetrahydrofolate (R02301, EC 6.3.3.2). Catalysed by 5-formyltetrahydrofolate cyclo-ligase: ACIU1J_02635.
* Tetrahydrofolate <=> 10-Formyltetrahydrofolate. L-Methionyl-tRNA + 10-Formyltetrahydrofolate <=> Tetrahydrofolate + N-Formylmethionyl-tRNA (R03940, EC 2.1.2.9). Catalysed by methionyl-tRNA formyltransferase: fmt (ACIU1J_09660).
* Tetrahydrofolate <=> 5,10-Methenyltetrahydrofolate. 5'-Phosphoribosylglycinamide + 5,10-Methenyltetrahydrofolate + H2O <=> 5'-Phosphoribosyl-N-formylglycinamide + Tetrahydrofolate (R04326, EC 2.1.2.2). Catalysed by phosphoribosylglycinamide formyltransferase 1: purN.
* Folate <=> Tetrahydrofolate. Tetrahydrofolate + 2 NADP+ <=> Folate + 2 NADPH + 2 H+ (R00940, EC 1.5.1.3). Catalysed by dihydrofolate reductase: ACIU1J_11470.
* Dihydrofolate <=> Folate. Dihydrofolate + NADP+ <=> Folate + NADPH + H+ (R02236, EC 1.5.1.3). Catalysed by dihydrofolate reductase: ACIU1J_11470.
* L-Methionine <=> Methanethiol. O-Acetyl-L-homoserine + Methanethiol <=> L-Methionine + Acetate (R00651, EC 2.5.1.49). Catalysed by O-acetylhomoserine (thiol)-lyase: ACIU1J_07365, ACIU1J_09115.
* Thiosulfate <=> Sulfite. Thiosulfate + Cyanide ion <=> Sulfite + Thiocyanate (R01931, EC 2.8.1.1). Catalysed by thiosulfate/3-mercaptopyruvate sulfurtransferase: ACIU1J_02305, ACIU1J_17975.
* AMP <=> Adenine. AMP + H2O <=> Adenine + D-Ribose 5-phosphate (R00182, EC 3.2.2.4). Catalysed by AMP nucleosidase: ACIU1J_01175.
* Adenosine <=> Adenine. Adenosine + Orthophosphate <=> Adenine + alpha-D-Ribose 1-phosphate (R01561, EC 2.4.2.1). Catalysed by purine-nucleoside/S-methyl-5'-thioadenosine phosphorylase / adenosine deaminase: pgeF.
* AMP <=> Adenine. AMP + Diphosphate <=> Adenine + 5-Phospho-alpha-D-ribose 1-diphosphate (R00190, EC 2.4.2.7). Catalysed by adenine phosphoribosyltransferase: ACIU1J_19940.
* ATP <=> AMP. ATP + H2O <=> AMP + Diphosphate (R00087, EC 3.6.1.9). Catalysed by nucleoside triphosphate diphosphatase: mazG.
* ATP <=> 3',5'-Cyclic AMP. ATP <=> 3',5'-Cyclic AMP + Diphosphate (R00089, EC 4.6.1.1). Catalysed by adenylate cyclase: ACIU1J_10865, ACIU1J_10975, ACIU1J_13820, ACIU1J_17150, ACIU1J_29825.
* dATP <=> dADP. dATP + Pyruvate <=> dADP + Phosphoenolpyruvate (R01138, EC 2.7.1.40). Catalysed by pyruvate kinase: pyk.
* dADP <=> dAMP. ATP + dAMP <=> ADP + dADP (R01547, EC 2.7.4.3). Catalysed by adenylate kinase: ACIU1J_09145.
* dAMP <=> Deoxyadenosine. dAMP + H2O <=> Deoxyadenosine + Orthophosphate (R02088, EC 3.1.3.5, 3.1.3.89). Catalysed by 5'-nucleotidase: ACIU1J_04685, ACIU1J_15410; 5'/3'-nucleotidase: surE; 5'-nucleotidase: ACIU1J_26775.
* Deoxyadenosine <=> Deoxyinosine. Deoxyadenosine + H2O <=> Deoxyinosine + Ammonia (R02556, EC 3.5.4.4). Catalysed by adenosine deaminase: ACIU1J_12655.
* Methanesulfonic acid <=> Sulfite. Methanesulfonic acid + Reduced FMN + Oxygen <=> FMN + Sulfite + H2O + Formaldehyde (R10206, EC 1.14.14.34, 1.14.14.5). Catalysed by alkanesulfonate monooxygenase: ssuD (ACIU1J_21575), ssuD (ACIU1J_22390).
* Cob(I)yrinate a,c diamide <=> Adenosyl cobyrinate a,c diamide. Cob(I)yrinate a,c diamide + ATP <=> Adenosyl cobyrinate a,c diamide + Triphosphate (R05220, EC 2.5.1.17). Catalysed by cob(I)alamin adenosyltransferase: ACIU1J_22580; cob(I)alamin adenosyltransferase: cobO.
* 1-(5'-Phosphoribosyl)-5-amino-4-imidazolecarboxamide <=> 5-Amino-4-imidazolecarboxyamide. 1-(5'-Phosphoribosyl)-5-amino-4-imidazolecarboxamide + Diphosphate <=> 5-Amino-4-imidazolecarboxyamide + 5-Phospho-alpha-D-ribose 1-diphosphate (R04378, EC 2.4.2.7). Catalysed by adenine phosphoribosyltransferase: ACIU1J_19940.
* IMP <=> GMP. IMP + Ammonia + NADP+ <=> GMP + NADPH + H+ (R01134, EC 1.7.1.7). Catalysed by GMP reductase: ACIU1J_22780.
* Dimethylallyl diphosphate <=> tRNA containing 6-isopentenyladenosine. Dimethylallyl diphosphate + tRNA adenine <=> Diphosphate + tRNA containing 6-isopentenyladenosine (R01122, EC 2.5.1.75). Catalysed by tRNA dimethylallyltransferase: ACIU1J_07130.
* 3-Methyl-2-oxobutanoic acid <=> L-Valine. L-Valine + H2O + NAD+ <=> 3-Methyl-2-oxobutanoic acid + Ammonia + NADH + H+ (R01434, EC 1.4.1.9). Catalysed by leucine dehydrogenase: ACIU1J_20270.
* 2-Oxobutanoate <=> Propanoyl-CoA. 2-Oxobutanoate + CoA <=> Propanoyl-CoA + Formate (R06987, EC 2.3.1.54). Catalysed by formate C-acetyltransferase: pflB.
* (S)-3-Methyl-2-oxopentanoic acid <=> L-Isoleucine. L-Isoleucine + NAD+ + H2O <=> (S)-3-Methyl-2-oxopentanoic acid + Ammonia + NADH + H+ (R02196, EC 1.4.1.9). Catalysed by leucine dehydrogenase: ACIU1J_20270.
* alpha-D-Glucose <=> D-Fructose (R00878, EC 5.3.1.5). Catalysed by xylose isomerase: xylA (ACIU1J_23205).
* D-Fructose <=> D-Fructose 6-phosphate. ATP + D-Fructose <=> ADP + D-Fructose 6-phosphate (R00760, EC 2.7.1.4). Catalysed by fructokinase: ACIU1J_09420, ACIU1J_25120.
* D-Fructose 1-phosphate <=> Glycerone phosphate. D-Fructose 1-phosphate <=> Glycerone phosphate + D-Glyceraldehyde (R02568, EC 4.1.2.13). Catalysed by fructose-bisphosphate aldolase, class I: ACIU1J_02575.
* D-Fructose 1-phosphate <=> D-Fructose 1,6-bisphosphate. ATP + D-Fructose 1-phosphate <=> ADP + D-Fructose 1,6-bisphosphate (R13203, EC 2.7.1.56). Catalysed by 1-phosphofructokinase: pfkB (ACIU1J_21655).
* D-Mannose <=> D-Mannose 6-phosphate. Protein N(pi)-phospho-L-histidine + D-Mannose <=> Protein histidine + D-Mannose 6-phosphate (R02630, EC 2.7.1.191). Catalysed by mannose PTS system EIIA component: ACIU1J_12130.
* D-Fructose <=> D-Fructose 1-phosphate. Protein N(pi)-phospho-L-histidine + D-Fructose <=> Protein histidine + D-Fructose 1-phosphate (R03232, EC 2.7.1.202). Catalysed by fructose PTS system EIIBC or EIIC component: ACIU1J_21650.
